Thiamine metabolism in Enterococcus faecalis V583
Subsystem of AGORA 1.03 Enterococcus faecalis V583, a genome-scale metabolic model of Enterococcus faecalis V583. It holds 4 reactions and 6 genes.

1. hydroxyethylthiazole kinase (HETZK), EC 2.7.1.50
   4-Methyl-5-(2-hydroxyethyl)-thiazole + ATP → 4-Methyl-5-(2-phosphoethyl)-thiazole + ADP + H+  (cytosol)
   Genes: 6666666.59017.peg.2648

2. thiamine-phosphate diphosphorylase (TMPPP), EC 2.5.1.3
   2-Methyl-4-amino-5-hydroxymethylpyrimidine diphosphate + 4-Methyl-5-(2-phosphoethyl)-thiazole + H+ → Diphosphate + Thiamin monophosphate  (cytosol)
   Genes: 6666666.59017.peg.2647

3. thiazole phosphate synthesis (THZPSN)
   ATP + L-cysteine + 1-deoxy-D-xylulose 5-phosphate + L-tyrosine → 4-Hydroxy-benzyl alcohol + 4-Methyl-5-(2-phosphoethyl)-thiazole + L-alanine + AMP + CO2 + H2O + H+ + Diphosphate  (cytosol)
   Genes: 6666666.59017.peg.2456 or 6666666.59017.peg.1986 or 6666666.59017.peg.356

4. Thiamin Pyrophosphokinase (Ec 2.7.6.2) (TMDPK)
   ATP + Thiamin → AMP + H+ + Thiamine diphosphate  (cytosol)
   Genes: 6666666.59017.peg.2971

Genes: 6666666.59017.peg.2648, 6666666.59017.peg.2456, 6666666.59017.peg.1986, 6666666.59017.peg.356, 6666666.59017.peg.2971, 6666666.59017.peg.2647